Lactobacillus taiwanensis strain 114f (Tjmoutinho/Lactobacillus): Atrazine degradation
Organism: Lactobacillus taiwanensis
4 reactions and 3 genes.
The model file names no subsystems; reactions are grouped by the subsystem or pathway that their identifiers have in BiGG, VMH, KEGG or MetaCyc, so a group may be only a fragment of its pathway.

1. rxn04779, EC 3.5.4.-
   H2O + H+ + Cyromazine <-> NH3 + N-Cyclopropylammeline  (cytosol)
   Genes: 508451_._12_._peg_._603

2. rxn04780, EC 3.5.4.-
   H2O + H+ + N-Cyclopropylammeline <-> NH3 + N-Cyclopropylammelide  (cytosol)
   Genes: 508451_._12_._peg_._603

3. rxn04781, EC 3.5.4.-
   H2O + H+ + N-Cyclopropylammelide <-> Cyanuric acid + Cyclopropylamine  (cytosol)
   Genes: 508451_._12_._peg_._603

4. biuret amidohydrolase, EC 3.5.1.84
   H2O + Biuret <-> NH3 + Allophanate  (cytosol)
   Genes: 508451_._12_._peg_._1198 or 508451_._12_._peg_._873